Cardiolipin Biosynthesis CL(16:1(9Z)/16:1(9Z)/18:1(11Z)/20:5(5Z,8Z,11Z,14Z,17Z)) (SMP0083963, PW084981)

Organism: Caenorhabditis elegans
Category: Metabolite Pathway / Metabolic

Description:
Cardiolipin (CL) is an important component of the inner mitochondrial membrane where it constitutes about 20% of the total lipid composition. It is essential for the optimal function of numerous enzymes that are involved in mitochondrial energy metabolism (Wikipedia). Cardiolipin biosynthesis occurs mainly in the mitochondria, but there also exists an alternative synthesis route for CDP-diacylglycerol that takes place in the endoplasmic reticulum. This second route may supplement this pathway. All membrane-localized enzymes are coloured dark green in the image. First, dihydroxyacetone phosphate (or glycerone phosphate) from glycolysis is used by the cytosolic enzyme glycerol-3-phosphate dehydrogenase [NAD(+)] to synthesize sn-glycerol 3-phosphate. Second, the mitochondrial outer membrane enzyme glycerol-3-phosphate acyltransferase esterifies an acyl-group to the sn-1 position of sn-glycerol 3-phosphate to form 1-acyl-sn-glycerol 3-phosphate (lysophosphatidic acid or LPA). Third, the enzyme 1-acyl-sn-glycerol-3-phosphate acyltransferase converts LPA into phosphatidic acid (PA or 1,2-diacyl-sn-glycerol 3-phosphate) by esterifying an acyl-group to the sn-2 position of the glycerol backbone. PA is then transferred to the inner mitochondrial membrane to continue cardiolipin synthesis. Fourth, magnesium-dependent phosphatidate cytidylyltransferase catalyzes the conversion of PA into CDP-diacylglycerol. Fifth, CDP-diacylglycerol--glycerol-3-phosphate 3-phosphatidyltransferase synthesizes phosphatidylglycerophosphate (PGP). Sixth, phosphatidylglycerophosphatase and protein-tyrosine phosphatase dephosphorylates PGP to form phosphatidylglycerol (PG). Last, cardiolipin synthase catalyzes the synthesis of cardiolipin by transferring a phosphatidyl group from a second CDP-diacylglycerol to PG.

Proteins:
Probable glycerol-3-phosphate dehydrogenase 2 (gpdh-2, P34517); Probable cardiolipin synthase (CMP-forming) (crls-1, O01916); Uncharacterized protein (F13D11.3, Q19388); CDP-diacylglycerol--glycerol-3-phosphate 3-phosphatidyltransferase (pgs-1, Q9BL79); Phosphatidate cytidylyltransferase (cdgs-1, P53439); Putative 1-acyl-sn-glycerol-3-phosphate acyltransferase acl-1 (acl-1, Q93841); Probable glycerol-3-phosphate acyltransferase, mitochondrial (acl-6, Q22949)

Metabolites:
CDP-DG(16:1(9Z)/16:1(9Z)); CDP-DG(18:1(11Z)/20:5(5Z,8Z,11Z,14Z,17Z)); CL(16:1(9Z)/16:1(9Z)/18:1(11Z)/20:5(5Z,8Z,11Z,14Z,17Z)); Coenzyme A; Cytidine monophosphate; Cytidine triphosphate; Dihydroxyacetone phosphate; Glycerol 3-phosphate; Hydrogen Ion; LPA(16:1(9Z)/0:0); NAD; NADH; PA(16:1(9Z)/16:1(9Z)); PG(16:1(9Z)/16:1(9Z)); PGP(16:1(9Z)/16:1(9Z)); Palmitoleyl-CoA; Phosphate; Pyrophosphate; Water

Reactions:
1. NADH + Dihydroxyacetone phosphate + Hydrogen Ion => NAD + Glycerol 3-phosphate; catalyst: Glycerol-3-phosphate dehydrogenase [NAD(+)], cytoplasmic (gpdh-2)
2. Palmitoleyl-CoA + Glycerol 3-phosphate => Coenzyme A + LPA(16:1(9Z)/0:0); catalyst: Probable glycerol-3-phosphate acyltransferase, mitochondrial (acl-6)
3. LPA(16:1(9Z)/0:0) + Palmitoleyl-CoA => Coenzyme A + PA(16:1(9Z)/16:1(9Z)); catalyst: Putative 1-acyl-sn-glycerol-3-phosphate acyltransferase acl-1 (acl-1)
4. Transport: PA(16:1(9Z)/16:1(9Z)) [Mitochondrial Outer Membrane] => PA(16:1(9Z)/16:1(9Z)) [Mitochondrial Inner Membrane]
5. Cytidine triphosphate + PA(16:1(9Z)/16:1(9Z)) => CDP-DG(16:1(9Z)/16:1(9Z)) + Pyrophosphate; catalyst: Phosphatidate cytidylyltransferase (cdgs-1); EC 2.7.7.41
6. CDP-DG(16:1(9Z)/16:1(9Z)) + Glycerol 3-phosphate => Cytidine monophosphate + PGP(16:1(9Z)/16:1(9Z)); catalyst: CDP-diacylglycerol--glycerol-3-phosphate 3-phosphatidyltransferase (pgs-1); EC 2.7.8.5
7. PGP(16:1(9Z)/16:1(9Z)) + Water => PG(16:1(9Z)/16:1(9Z)) + Phosphate; catalyst: Uncharacterized protein (F13D11.3)
8. CDP-DG(18:1(11Z)/20:5(5Z,8Z,11Z,14Z,17Z)) + PG(16:1(9Z)/16:1(9Z)) => Cytidine monophosphate + CL(16:1(9Z)/16:1(9Z)/18:1(11Z)/20:5(5Z,8Z,11Z,14Z,17Z)); catalyst: Probable cardiolipin synthase (CMP-forming) (crls-1)

Linked pathways:
Glycolysis via Dihydroxyacetone phosphate

References:
PMID 22409430, PMID 28978773, PMID 26121959, PMID 7906398, PMID 9851916, PMID 24449268